Pentose phosphate pathway in Pseudomonas putida KT2440
Subsystem of lb-wt_stationary_phaseContext_Model (extrevaro/e-merlin), a genome-scale metabolic model of Pseudomonas putida KT2440. It holds 12 reactions and 13 genes.
The model file names no subsystems; reactions are grouped by the subsystem or pathway that their identifiers have in BiGG, VMH, KEGG or MetaCyc, so a group may be only a fragment of its pathway.

1. Glucose 6-phosphate dehydrogenase, EC 1.1.1.363, 1.1.1.49
   D-Glucose 6-phosphate + NADP+ => 6-phospho-D-glucono-1,5-lactone + H+ + NADPH  (cytosol)
   Genes: PP_1022 or PP_4042 or PP_5351

2. 6-phosphogluconolactonase, EC 3.1.1.31
   6-phospho-D-glucono-1,5-lactone + H2O => 6-Phospho-D-gluconate + H+  (cytosol)
   Genes: PP_1023

3. 6-phosphogluconate dehydratase, EC 4.2.1.12
   6-Phospho-D-gluconate => 2-Dehydro-3-deoxy-D-gluconate 6-phosphate + H2O  (cytosol)
   Genes: PP_1010

4. 2-dehydro-3-deoxy-phosphogluconate aldolase, EC 4.1.2.14, 4.1.2.55
   2-Dehydro-3-deoxy-D-gluconate 6-phosphate => Glyceraldehyde 3-phosphate + Pyruvate  (cytosol)
   Genes: PP_1024

5. Transaldolase, EC 2.2.1.2
   Glyceraldehyde 3-phosphate + Sedoheptulose 7-phosphate <=> D-Erythrose 4-phosphate + D-Fructose 6-phosphate  (cytosol)
   Genes: PP_2168

6. Transketolase, EC 2.2.1.1
   D-Erythrose 4-phosphate + D-Xylulose 5-phosphate <=> Glyceraldehyde 3-phosphate + D-Fructose 6-phosphate  (cytosol)
   Genes: PP_4965

7. Transketolase, EC 2.2.1.1
   Alpha-D-Ribose 5-phosphate + D-Xylulose 5-phosphate <=> Glyceraldehyde 3-phosphate + Sedoheptulose 7-phosphate  (cytosol)
   Genes: PP_4965

8. Phosphogluconate dehydrogenase, EC 1.1.1.351, 1.1.1.44
   6-Phospho-D-gluconate + NADP+ => CO2 + NADPH + D-Ribulose 5-phosphate  (cytosol)
   Genes: PP_4043

9. Ribulose 5-phosphate 3-epimerase, EC 5.1.3.1
   D-Ribulose 5-phosphate <=> D-Xylulose 5-phosphate  (cytosol)
   Genes: PP_0415

10. Ribose-5-phosphate isomerase, EC 5.3.1.6
   Alpha-D-Ribose 5-phosphate <=> D-Ribulose 5-phosphate  (cytosol)
   Genes: PP_5150

11. Glucose 6 phosphate isomerase, EC 5.1.3.15, 5.3.1.9
   D-Glucose 6-phosphate <=> Beta D glucose 6 phosphate C6H11O9P  (cytosol)
   Genes: PP_1808 or PP_4701

12. Beta-D-Glucose-6-phosphate NADP+ 1-oxoreductase, EC 1.1.1.363, 1.1.1.49
   Beta D glucose 6 phosphate C6H11O9P + NADP+ => 6-phospho-D-glucono-1,5-lactone + H+ + NADPH  (cytosol)
   Genes: PP_1022 or PP_4042 or PP_5351

Genes: PP_1024, PP_1010, PP_1022, PP_4042, PP_5351, PP_1808, PP_4701, PP_4043, PP_1023, PP_0415, PP_5150, PP_2168, PP_4965